Metabolic pathways - Cuniculiplasma divulgatum (part 2 of 4)
KEGG pathway cdiv01100
Organism: Cuniculiplasma divulgatum (Prokaryotes > Archaea > Thermoplasmatota > Cuniculiplasma)
Derived from the reference map by orthology, which does not show that the pathway is active here.

[Citrate cycle (TCA cycle, Krebs cycle) (module M00009, partly present)]
4) 2-Oxoglutarate + Enzyme N6-(lipoyl)lysine => [Dihydrolipoyllysine-residue succinyltransferase] S-succinyldihydrolipoyllysine. Reaction R00621 then R03316 or R01700. No gene is listed for this step.
5) [Dihydrolipoyllysine-residue succinyltransferase] S-succinyldihydrolipoyllysine => Succinyl-CoA + Enzyme N6-(dihydrolipoyl)lysine. Reaction R02570. No gene is listed for this step.
6) Enzyme N6-(dihydrolipoyl)lysine <=> Enzyme N6-(lipoyl)lysine. Reaction R07618 (CPM_0087, CPM_0219), as in step 4 of module M00307.
  Alternative to steps 4-5: 2-Oxoglutarate <=> Succinyl-CoA. 2 Reduced ferredoxin + Succinyl-CoA + CO2 + 2 H+ <=> 2 Oxidized ferredoxin + 2-Oxoglutarate + CoA (R01197, EC 1.2.7.11, 1.2.7.3). Catalysed by 2-oxoglutarate/2-oxoacid ferredoxin oxidoreductase subunit alpha: CPM_0252, CPM_1378; 2-oxoglutarate/2-oxoacid ferredoxin oxidoreductase subunit beta: CPM_0253, CPM_1377.
7) Succinyl-CoA <=> Succinate. ATP + Succinate + CoA <=> ADP + Orthophosphate + Succinyl-CoA (R00405, EC 6.2.1.5). Catalysed by succinyl-CoA synthetase alpha subunit: CPM_1357; succinyl-CoA synthetase beta subunit: CPM_1358.
8) Succinate <=> Fumarate. Quinone + Succinate <=> Hydroquinone + Fumarate (R02164, EC 1.3.5.1). Catalysed by succinate dehydrogenase flavoprotein subunit: CPM_0458; succinate dehydrogenase iron-sulfur subunit: CPM_0459.
9) Fumarate <=> (S)-Malate. Reaction R01082. No gene is listed for this step.
10) (S)-Malate <=> Oxaloacetate. (S)-Malate + NAD+ <=> Oxaloacetate + NADH + H+ (R00342, EC 1.1.1.37). Catalysed by malate dehydrogenase: CPM_0403.

[Glycolysis (Embden-Meyerhof pathway), glucose => pyruvate (module M00001, partly present)]
1) alpha-D-Glucose <=> alpha-D-Glucose 6-phosphate. ATP + alpha-D-Glucose <=> ADP + alpha-D-Glucose 6-phosphate (R01786, EC 2.7.1.2). Catalysed by glucokinase: CPM_0583.
2) alpha-D-Glucose 6-phosphate <=> D-Fructose 6-phosphate (R13199, EC 5.3.1.9). Catalysed by glucose/mannose-6-phosphate isomerase: CPM_0635.
3) D-Fructose 6-phosphate <=> D-Fructose 1,6-bisphosphate. Reaction R00756 or R05805. No gene is listed for this step.
4) D-Fructose 1,6-bisphosphate <=> Glycerone phosphate + D-Glyceraldehyde 3-phosphate. Reaction R01068 (CPM_1383), as in step 7 of module M00003.
5) Glycerone phosphate <=> D-Glyceraldehyde 3-phosphate. Reaction R01015 (CPM_1578), as in step 6 of module M00003.
6) D-Glyceraldehyde 3-phosphate <=> 3-Phospho-D-glyceroyl phosphate. Reaction R01061 (CPM_0301), as in step 5 of module M00003. Alternatively: Reaction R01063 (CPM_0301), as in step 5 of module M00003.
7) 3-Phospho-D-glyceroyl phosphate <=> 3-Phospho-D-glycerate. Reaction R01512 (CPM_0430), as in step 4 of module M00003.
8) 3-Phospho-D-glycerate <=> 2-Phospho-D-glycerate. Reaction R01518 (CPM_0661, CPM_0793, CPM_0802, CPM_0369), as in step 3 of module M00003.
9) 2-Phospho-D-glycerate <=> Phosphoenolpyruvate. Reaction R00658 (CPM_1290), as in step 2 of module M00003.
10) Phosphoenolpyruvate <=> Pyruvate. ATP + Pyruvate <=> ADP + Phosphoenolpyruvate (R00200, EC 2.7.1.40). Catalysed by pyruvate kinase: CPM_1477.

[Deoxyribonucleotide biosynthesis, ADP/GDP/CDP/UDP => dATP/dGTP/dCTP/dUTP (module M00053, partly present)]
1) ADP <=> dADP. dADP + Thioredoxin disulfide + H2O <=> Thioredoxin + ADP (R02017, EC 1.17.4.1). Catalysed by ribonucleoside-diphosphate reductase alpha chain: CPM_1941.
2) dADP <=> dATP. ATP + dADP <=> ADP + dATP (R01137, EC 2.7.4.6). Catalysed by nucleoside-diphosphate kinase: CPM_1341.
3) New starting compound: GDP <=> dGDP. dGDP + Thioredoxin disulfide + H2O <=> GDP + Thioredoxin (R02019, EC 1.17.4.1). Catalysed by ribonucleoside-diphosphate reductase alpha chain: CPM_1941.
4) dGDP <=> dGTP. ATP + dGDP <=> ADP + dGTP (R01857, EC 2.7.4.6). Catalysed by nucleoside-diphosphate kinase: CPM_1341.
5) New starting compound: CDP <=> dCDP. dCDP + Thioredoxin disulfide + H2O <=> Thioredoxin + CDP (R02024, EC 1.17.4.1). Catalysed by ribonucleoside-diphosphate reductase alpha chain: CPM_1941.
6) dCDP <=> dCTP. ATP + dCDP <=> ADP + dCTP (R02326, EC 2.7.4.6). Catalysed by nucleoside-diphosphate kinase: CPM_1341.
7) New starting compound: UDP <=> dUDP. dUDP + Thioredoxin disulfide + H2O <=> Thioredoxin + UDP (R02018, EC 1.17.4.1). Catalysed by ribonucleoside-diphosphate reductase alpha chain: CPM_1941.
8) dUDP <=> dUTP. ATP + dUDP <=> ADP + dUTP (R02331, EC 2.7.4.6). Catalysed by nucleoside-diphosphate kinase: CPM_1341.

[Methionine salvage pathway (module M00034, partly present)]
1) L-Methionine <=> S-Adenosyl-L-methionine. Orthophosphate + Diphosphate + S-Adenosyl-L-methionine <=> ATP + L-Methionine + H2O (R00177, EC 2.5.1.6). Catalysed by S-adenosylmethionine synthetase: CPM_0006.
2) S-Adenosyl-L-methionine <=> S-Adenosylmethioninamine. Reaction R00178 (CPM_1338), as in step 3 of module M00133.
3) S-Adenosylmethioninamine <=> 5'-Methylthioadenosine. Reaction R01920 (CPM_1668), as in step 4 of module M00133.
4) 5'-Methylthioadenosine <=> 5-Methylthio-D-ribose. Reaction R01401. No gene is listed for this step.
5) 5-Methylthio-D-ribose <=> S-Methyl-5-thio-D-ribose 1-phosphate. Reaction R04143. No gene is listed for this step.
  Alternative to steps 4-5: 5'-Methylthioadenosine <=> S-Methyl-5-thio-D-ribose 1-phosphate. 5'-Methylthioadenosine + Orthophosphate <=> Adenine + S-Methyl-5-thio-D-ribose 1-phosphate (R01402, EC 2.4.2.28). Catalysed by 5'-methylthioadenosine phosphorylase: CPM_0414.
6) S-Methyl-5-thio-D-ribose 1-phosphate <=> S-Methyl-5-thio-D-ribulose 1-phosphate (R04420, EC 5.3.1.23). Catalysed by methylthioribose-1-phosphate isomerase: CPM_1520.
7) S-Methyl-5-thio-D-ribulose 1-phosphate <=> 2,3-Diketo-5-methylthiopentyl-1-phosphate. S-Methyl-5-thio-D-ribulose 1-phosphate <=> 2,3-Diketo-5-methylthiopentyl-1-phosphate + H2O (R07392, EC 4.2.1.109). Catalysed by methylthioribulose-1-phosphate dehydratase: CPM_1786.
8) 2,3-Diketo-5-methylthiopentyl-1-phosphate <=> 2-Hydroxy-3-keto-5-methylthiopentenyl-1-phosphate. Reaction R07393. No gene is listed for this step.
9) 2-Hydroxy-3-keto-5-methylthiopentenyl-1-phosphate <=> 1,2-Dihydroxy-5-(methylthio)pent-1-en-3-one. Reaction R07394. No gene is listed for this step.
  Alternative to steps 8-9: 2,3-Diketo-5-methylthiopentyl-1-phosphate <=> 1,2-Dihydroxy-5-(methylthio)pent-1-en-3-one. 2,3-Diketo-5-methylthiopentyl-1-phosphate + H2O <=> 1,2-Dihydroxy-5-(methylthio)pent-1-en-3-one + Orthophosphate (R07395, EC 3.1.3.77). Catalysed by enolase-phosphatase E1: CPM_1788.
10) 1,2-Dihydroxy-5-(methylthio)pent-1-en-3-one <=> 4-Methylthio-2-oxobutanoic acid. 1,2-Dihydroxy-5-(methylthio)pent-1-en-3-one + Oxygen <=> 4-Methylthio-2-oxobutanoic acid + Formate (R07364, EC 1.13.11.54). Catalysed by 1,2-dihydroxy-3-keto-5-methylthiopentene dioxygenase: CPM_1787.
11) 4-Methylthio-2-oxobutanoic acid => L-Methionine. Reaction R07396 or R12507. No gene is listed for this step.

[Heme biosynthesis, plants and bacteria, glutamate => heme (module M00121, partly present)]
1) L-Glutamate <=> L-Glutamyl-tRNA(Glu). tRNA(Glu) + L-Glutamate + ATP <=> L-Glutamyl-tRNA(Glu) + Diphosphate + AMP (R05578, EC 6.1.1.17). Catalysed by glutamyl-tRNA synthetase: CPM_1095.
2) L-Glutamyl-tRNA(Glu) <=> (S)-4-Amino-5-oxopentanoate. L-Glutamyl-tRNA(Glu) + NADPH + H+ <=> (S)-4-Amino-5-oxopentanoate + tRNA(Glu) + NADP+ (R04109, EC 1.2.1.70). Catalysed by glutamyl-tRNA reductase: CPM_0753.
3) (S)-4-Amino-5-oxopentanoate <=> 5-Aminolevulinate. 5-Aminolevulinate <=> (S)-4-Amino-5-oxopentanoate (R02272, EC 5.4.3.8). Catalysed by glutamate-1-semialdehyde 2,1-aminomutase: CPM_1506.
4) 5-Aminolevulinate <=> Porphobilinogen. 2 5-Aminolevulinate <=> Porphobilinogen + 2 H2O (R00036, EC 4.2.1.24). Catalysed by porphobilinogen synthase: CPM_0401.
5) Porphobilinogen <=> Hydroxymethylbilane. 4 Porphobilinogen + H2O <=> Hydroxymethylbilane + 4 Ammonia (R00084, EC 2.5.1.61). Catalysed by hydroxymethylbilane synthase: CPM_1507.
6) Hydroxymethylbilane <=> Uroporphyrinogen III. Hydroxymethylbilane <=> Uroporphyrinogen III + H2O (R03165, EC 4.2.1.75). Catalysed by uroporphyrinogen-III synthase: CPM_1508.
7) Uroporphyrinogen III <=> Coproporphyrinogen III. Uroporphyrinogen III <=> Coproporphyrinogen III + 4 CO2 (R03197, EC 4.1.1.37). Catalysed by uroporphyrinogen decarboxylase: CPM_0829.
8) Coproporphyrinogen III <=> Protoporphyrinogen IX. Reaction R03220 or R06895. No gene is listed for this step.
9) Protoporphyrinogen IX <=> Protoporphyrin. Reaction R03222 or R09489 or R12605. No gene is listed for this step.
10) Protoporphyrin <=> Heme. Protoporphyrin + Fe2+ <=> Heme + 2 H+ (R00310, EC 4.98.1.1). Catalysed by protoporphyrin/coproporphyrin ferrochelatase: CPM_0828.

[Methionine biosynthesis, aspartate => homoserine => methionine (module M00017, partly present)]
1) L-Aspartate <=> 4-Phospho-L-aspartate. Reaction R00480 (CPM_0382), as in step 1 of module M00018.
2) 4-Phospho-L-aspartate <=> L-Aspartate 4-semialdehyde. Reaction R02291 (CPM_0383), as in step 2 of module M00018.
3) L-Aspartate 4-semialdehyde <=> L-Homoserine. Reaction R01773 (CPM_0590), as in step 3 of module M00018. Alternatively: Reaction R01775 (CPM_0590), as in step 3 of module M00018.
4) L-Homoserine <=> O-Succinyl-L-homoserine. Reaction R01777. No gene is listed for this step.
5) O-Succinyl-L-homoserine <=> L-Cystathionine. O-Succinyl-L-homoserine + L-Cysteine <=> L-Cystathionine + Succinate (R03260, EC 2.5.1.48). Catalysed by cystathionine gamma-synthase: CPM_0168, CPM_0697.
6) From the product of step 3: L-Homoserine <=> O-Phospho-L-homoserine. Reaction R01771 (CPM_0698), as in step 4 of module M00018.
7) O-Phospho-L-homoserine <=> L-Cystathionine. Reaction R13363. No gene is listed for this step.
8) L-Cystathionine <=> L-Homocysteine. Reaction R01286. No gene is listed for this step.
9) L-Homocysteine <=> L-Methionine. 5-Methyltetrahydropteroyltri-L-glutamate + L-Homocysteine <=> Tetrahydropteroyltri-L-glutamate + L-Methionine (R04405, EC 2.1.1.14). Catalysed by 5-methyltetrahydropteroyltriglutamate--homocysteine methyltransferase: CPM_1495, CPM_1926, CPM_1927.

[Cobalamin biosynthesis, cobyrinate a,c-diamide => cobalamin (module M00122, partly present)]
1) Cob(II)yrinate a,c diamide <=> Adenosyl cobyrinate a,c diamide. 2 ATP + 2 Cob(II)yrinate a,c diamide + [Reduced NADPH---hemoprotein reductase] <=> 2 Triphosphate + 2 Adenosyl cobyrinate a,c diamide + [Oxidized NADPH---hemoprotein reductase] (R12184, EC 2.5.1.17). Catalysed by cob(I)alamin adenosyltransferase: CPM_1878.
2) Adenosyl cobyrinate a,c diamide <=> Adenosyl cobyrinate hexaamide. Adenosyl cobyrinate a,c diamide + 4 L-Glutamine + 4 ATP + 4 H2O <=> Adenosyl cobyrinate hexaamide + 4 L-Glutamate + 4 Orthophosphate + 4 ADP (R05225, EC 6.3.5.10). Catalysed by adenosylcobyric acid synthase: CPM_1090.
3) Adenosyl cobyrinate hexaamide <=> Adenosyl cobinamide. ATP + Adenosyl cobyrinate hexaamide + (R)-1-Aminopropan-2-ol <=> ADP + Orthophosphate + Adenosyl cobinamide (R07302, EC 6.3.1.10). Catalysed by adenosylcobinamide-phosphate synthase: CPM_1089.
4) Adenosyl cobinamide <=> Adenosyl cobinamide phosphate. Reaction R05221 or R06558. No gene is listed for this step.
  Alternative to steps 3-4: Adenosyl cobyrinate hexaamide <=> Adenosyl cobinamide phosphate. Adenosyl cobyrinate hexaamide + D-1-Aminopropan-2-ol O-phosphate + ATP <=> Adenosyl cobinamide phosphate + ADP + Orthophosphate (R06529, EC 6.3.1.10). Catalysed by adenosylcobinamide-phosphate synthase: CPM_1089.
5) Adenosyl cobinamide phosphate <=> Adenosine-GDP-cobinamide. Adenosyl cobinamide phosphate + GTP <=> Adenosine-GDP-cobinamide + Diphosphate (R05222, EC 2.7.7.62). Catalysed by adenosylcobinamide-phosphate guanylyltransferase: CPM_1293.
6) New starting compound: Dimethylbenzimidazole <=> N1-(5-Phospho-alpha-D-ribosyl)-5,6-dimethylbenzimidazole. Reaction R04148. No gene is listed for this step.
7) N1-(5-Phospho-alpha-D-ribosyl)-5,6-dimethylbenzimidazole <=> alpha-Ribazole. N1-(5-Phospho-alpha-D-ribosyl)-5,6-dimethylbenzimidazole + H2O <=> alpha-Ribazole + Orthophosphate (R04594, EC 3.1.3.73). Catalysed by alpha-ribazole phosphatase: CPM_1151.
8) Adenosine-GDP-cobinamide + alpha-Ribazole <=> Cobamide coenzyme. Cobamide coenzyme + GMP <=> Adenosine-GDP-cobinamide + alpha-Ribazole (R05223, EC 2.7.8.26). Catalysed by adenosylcobinamide-GDP ribazoletransferase: CPM_1092.

[Lysine biosynthesis, succinyl-DAP pathway, aspartate => lysine (module M00016, partly present)]
1) L-Aspartate <=> 4-Phospho-L-aspartate. Reaction R00480 (CPM_0382), as in step 1 of module M00018.
2) 4-Phospho-L-aspartate <=> L-Aspartate 4-semialdehyde. Reaction R02291 (CPM_0383), as in step 2 of module M00018.
3) L-Aspartate 4-semialdehyde <=> (2S,4S)-4-Hydroxy-2,3,4,5-tetrahydrodipicolinate. Reaction R10147. No gene is listed for this step.
4) (2S,4S)-4-Hydroxy-2,3,4,5-tetrahydrodipicolinate <=> 2,3,4,5-Tetrahydrodipicolinate. 2,3,4,5-Tetrahydrodipicolinate + NAD+ + H2O <=> (2S,4S)-4-Hydroxy-2,3,4,5-tetrahydrodipicolinate + NADH + H+ (R04198, EC 1.17.1.8). Catalysed by 4-hydroxy-tetrahydrodipicolinate reductase: CPM_1922. Alternatively: 2,3,4,5-Tetrahydrodipicolinate + NADP+ + H2O <=> (2S,4S)-4-Hydroxy-2,3,4,5-tetrahydrodipicolinate + NADPH + H+ (R04199, EC 1.17.1.8). Catalysed by 4-hydroxy-tetrahydrodipicolinate reductase: CPM_1922.
5) 2,3,4,5-Tetrahydrodipicolinate <=> N-Succinyl-2-L-amino-6-oxoheptanedioate. Reaction R04365. No gene is listed for this step.
6) N-Succinyl-2-L-amino-6-oxoheptanedioate <=> N-Succinyl-LL-2,6-diaminoheptanedioate. Reaction R04475. No gene is listed for this step.
7) N-Succinyl-LL-2,6-diaminoheptanedioate <=> LL-2,6-Diaminoheptanedioate. N-Succinyl-LL-2,6-diaminoheptanedioate + H2O <=> Succinate + LL-2,6-Diaminoheptanedioate (R02734, EC 3.5.1.18). Catalysed by succinyl-diaminopimelate desuccinylase: CPM_0812.
8) LL-2,6-Diaminoheptanedioate <=> meso-2,6-Diaminoheptanedioate. Reaction R02735. No gene is listed for this step.
9) meso-2,6-Diaminoheptanedioate <=> L-Lysine. meso-2,6-Diaminoheptanedioate <=> L-Lysine + CO2 (R00451, EC 4.1.1.20). Catalysed by diaminopimelate decarboxylase: CPM_1647.

[Riboflavin biosynthesis, fungi, GTP => riboflavin/FMN/FAD (module M00911, partly present)]
1) GTP <=> 2,5-Diamino-6-(5-phospho-D-ribosylamino)pyrimidin-4(3H)-one. GTP + 4 H2O <=> Formate + 2,5-Diamino-6-(5-phospho-D-ribosylamino)pyrimidin-4(3H)-one + 2 Orthophosphate (R00425, EC 3.5.4.25). Catalysed by GTP cyclohydrolase II: CPM_0705.
2) 2,5-Diamino-6-(5-phospho-D-ribosylamino)pyrimidin-4(3H)-one => 2,5-Diamino-6-(5-phospho-D-ribitylamino)pyrimidin-4(3H)-one. 2,5-Diamino-6-(5-phospho-D-ribosylamino)pyrimidin-4(3H)-one + NADH + H+ <=> 2,5-Diamino-6-(5-phospho-D-ribitylamino)pyrimidin-4(3H)-one + NAD+ (R09375, EC 1.1.1.302). Catalysed by 2,5-diamino-6-(ribosylamino)-4(3H)-pyrimidinone 5'-phosphate reductase: CPM_0367. Alternatively: 2,5-Diamino-6-(5-phospho-D-ribosylamino)pyrimidin-4(3H)-one + NADPH + H+ <=> 2,5-Diamino-6-(5-phospho-D-ribitylamino)pyrimidin-4(3H)-one + NADP+ (R09376, EC 1.1.1.302). Catalysed by 2,5-diamino-6-(ribosylamino)-4(3H)-pyrimidinone 5'-phosphate reductase: CPM_0367.
3) 2,5-Diamino-6-(5-phospho-D-ribitylamino)pyrimidin-4(3H)-one <=> 5-Amino-6-(5'-phospho-D-ribitylamino)uracil. Reaction R09377. No gene is listed for this step.
4) 5-Amino-6-(5'-phospho-D-ribitylamino)uracil <=> 5-Amino-6-(1-D-ribitylamino)uracil. Reaction R07280. No gene is listed for this step.
5) New starting compound: D-Ribulose 5-phosphate <=> L-3,4-Dihydroxybutan-2-one 4-phosphate. D-Ribulose 5-phosphate <=> L-3,4-Dihydroxybutan-2-one 4-phosphate + Formate (R07281, EC 4.1.99.12). Catalysed by 3,4-dihydroxy 2-butanone 4-phosphate synthase: CPM_1084.
6) 5-Amino-6-(1-D-ribitylamino)uracil + L-3,4-Dihydroxybutan-2-one 4-phosphate <=> 6,7-Dimethyl-8-(D-ribityl)lumazine. 5-Amino-6-(1-D-ribitylamino)uracil + L-3,4-Dihydroxybutan-2-one 4-phosphate <=> 6,7-Dimethyl-8-(D-ribityl)lumazine + 2 H2O + Orthophosphate (R04457, EC 2.5.1.78). Catalysed by 6,7-dimethyl-8-ribityllumazine synthase: CPM_1081.
7) 6,7-Dimethyl-8-(D-ribityl)lumazine <=> Riboflavin. 2 6,7-Dimethyl-8-(D-ribityl)lumazine <=> Riboflavin + 5-Amino-6-(1-D-ribitylamino)uracil (R00066, EC 2.5.1.9). Catalysed by riboflavin synthase: CPM_1082.
8) Riboflavin <=> FMN. Reaction R00549. No gene is listed for this step.
9) FMN <=> FAD. ATP + FMN <=> Diphosphate + FAD (R00161, EC 2.7.7.2). Catalysed by FAD synthetase: CPM_1083.

[Methylcitrate cycle (module M00982, partly present)]
1) Oxaloacetate + Propanoyl-CoA <=> 2-Methylcitrate. 2-Methylcitrate + CoA <=> Propanoyl-CoA + Oxaloacetate + H2O (R00931, EC 2.3.3.5). Catalysed by 2-methylcitrate synthase: CPM_0176, CPM_1891.
2) 2-Methylcitrate <=> 2-Methyl-trans-aconitate. Reaction R11263. No gene is listed for this step.
3) 2-Methyl-trans-aconitate <=> (Z)-But-2-ene-1,2,3-tricarboxylate. Reaction R11264. No gene is listed for this step.
  Alternative to steps 2-3: 2-Methylcitrate <=> (Z)-But-2-ene-1,2,3-tricarboxylate. 2-Methylcitrate <=> (Z)-But-2-ene-1,2,3-tricarboxylate + H2O (R04424, EC 4.2.1.79). Catalysed by 2-methylcitrate dehydratase: CPM_1493.
4) (Z)-But-2-ene-1,2,3-tricarboxylate <=> (2S,3R)-3-Hydroxybutane-1,2,3-tricarboxylate. (2S,3R)-3-Hydroxybutane-1,2,3-tricarboxylate <=> (Z)-But-2-ene-1,2,3-tricarboxylate + H2O (R04425, EC 4.2.1.99). Catalysed by aconitate hydratase A / 2-methylisocitrate dehydratase: CPM_0277.
5) (2S,3R)-3-Hydroxybutane-1,2,3-tricarboxylate <=> Succinate. (2S,3R)-3-Hydroxybutane-1,2,3-tricarboxylate <=> Pyruvate + Succinate (R00409, EC 4.1.3.30). Catalysed by methylisocitrate lyase: CPM_1494.
6) Succinate <=> Fumarate. Reaction R02164 (CPM_0458, CPM_0459), as in step 8 of module M00009.
7) Fumarate <=> (S)-Malate. Reaction R01082. No gene is listed for this step.
8) (S)-Malate <=> Oxaloacetate. Reaction R00342 (CPM_0403), as in step 10 of module M00009.

[Shikimate pathway, phosphoenolpyruvate + erythrose-4P => chorismate (module M00022, partly present)]
1) Phosphoenolpyruvate + D-Erythrose 4-phosphate <=> 2-Dehydro-3-deoxy-D-arabino-heptonate 7-phosphate. Phosphoenolpyruvate + D-Erythrose 4-phosphate + H2O <=> 2-Dehydro-3-deoxy-D-arabino-heptonate 7-phosphate + Orthophosphate (R01826, EC 2.5.1.54). Catalysed by 3-deoxy-7-phosphoheptulonate synthase: CPM_1479, CPM_1915.
2) 2-Dehydro-3-deoxy-D-arabino-heptonate 7-phosphate <=> 3-Dehydroquinate. 2-Dehydro-3-deoxy-D-arabino-heptonate 7-phosphate <=> 3-Dehydroquinate + Orthophosphate (R03083, EC 4.2.3.4). Catalysed by 3-dehydroquinate synthase: CPM_1725.
3) 3-Dehydroquinate <=> 3-Dehydroshikimate. Reaction R03084. No gene is listed for this step.
4) 3-Dehydroshikimate <=> Shikimate. Reaction R02413. No gene is listed for this step.
5) Shikimate <=> Shikimate 3-phosphate. ATP + Shikimate <=> ADP + Shikimate 3-phosphate (R02412, EC 2.7.1.71). Catalysed by shikimate kinase: CPM_1727.
6) Shikimate 3-phosphate <=> 5-O-(1-Carboxyvinyl)-3-phosphoshikimate. Phosphoenolpyruvate + Shikimate 3-phosphate <=> Orthophosphate + 5-O-(1-Carboxyvinyl)-3-phosphoshikimate (R03460, EC 2.5.1.19). Catalysed by 3-phosphoshikimate 1-carboxyvinyltransferase: CPM_1728.
7) 5-O-(1-Carboxyvinyl)-3-phosphoshikimate <=> Chorismate. 5-O-(1-Carboxyvinyl)-3-phosphoshikimate <=> Chorismate + Orthophosphate (R01714, EC 4.2.3.5). Catalysed by chorismate synthase: CPM_0380.

[Ornithine biosynthesis, mediated by LysW, glutamate => ornithine (module M00763, partly present)]
1) L-Glutamate <=> LysW-L-glutamate. Reaction R10929. No gene is listed for this step.
2) LysW-L-glutamate <=> LysW-L-glutamyl 5-phosphate. LysW-L-glutamate + ATP <=> LysW-L-glutamyl 5-phosphate + ADP (R10930, EC 2.7.2.19). Catalysed by [amino group carrier protein]-L-2-aminoadipate/L-glutamate 6-kinase: CPM_0547.
3) LysW-L-glutamyl 5-phosphate <=> LysW-L-glutamate 5-semialdehyde. LysW-L-glutamyl 5-phosphate + NADPH + H+ <=> LysW-L-glutamate 5-semialdehyde + NADP+ + Orthophosphate (R10931, EC 1.2.1.106). Catalysed by [amino group carrier protein]-6-phospho-L-2-aminoadipate/5-phospho-L-glutamate reductase: CPM_0548.
4) LysW-L-glutamate 5-semialdehyde <=> LysW-L-ornithine. LysW-L-glutamate 5-semialdehyde + L-Glutamate <=> LysW-L-ornithine + 2-Oxoglutarate (R10932, EC 2.6.1.-). Catalysed by [amino-group carrier protein]-gamma-(L-lysyl/L-ornithyl)-L-glutamate aminotransferase: CPM_0546.
5) LysW-L-ornithine <=> L-Ornithine. LysW-L-ornithine + H2O <=> L-Ornithine + alpha-Aminoadipate carrier protein LysW (R10933, EC 3.5.1.132). Catalysed by [amino group carrier protein]-lysine/ornithine hydrolase: CPM_0544.

[Trehalose biosynthesis, D-glucose-1P => trehalose (module M00565, partly present)]
1) D-Glucose 1-phosphate <=> ADP-glucose. Reaction R00948. No gene is listed for this step.
2) ADP-glucose <=> Amylose. Reaction R02421. No gene is listed for this step.
3) Amylose <=> Starch (R02110, EC 2.4.1.18). Catalysed by 1,4-alpha-glucan branching enzyme: CPM_1882.
4) Starch <=> Maltodextrin. Starch + n H2O <=> (n+1) Maltodextrin (R11261, EC 3.2.1.68). Catalysed by isoamylase: CPM_0178.
5) Maltodextrin <=> 1-alpha-D-[(1->4)-alpha-D-Glucosyl](n-1)-alpha-D-glucopyranoside (R01824, EC 5.4.99.15). Catalysed by (1->4)-alpha-D-glucan 1-alpha-D-glucosylmutase: CPM_0718.
6) 1-alpha-D-[(1->4)-alpha-D-Glucosyl](n-1)-alpha-D-glucopyranoside <=> alpha,alpha-Trehalose. 1-alpha-D-[(1->4)-alpha-D-Glucosyl](n-1)-alpha-D-glucopyranoside + H2O <=> alpha,alpha-Trehalose + Maltodextrin (R11256, EC 3.2.1.141). Catalysed by maltooligosyltrehalose trehalohydrolase: CPM_0719.

[Menaquinone biosynthesis, modified futalosine pathway (module M00931, partly present)]
1) Chorismate <=> 3-[(1-Carboxyvinyl)oxy]benzoate. Reaction R10666. No gene is listed for this step.
2) 3-[(1-Carboxyvinyl)oxy]benzoate <=> 6-Amino-6-deoxyfutalosine. S-Adenosyl-L-methionine + 3-[(1-Carboxyvinyl)oxy]benzoate + H2O <=> 6-Amino-6-deoxyfutalosine + L-Methionine + HCO3- (R10667, EC 2.5.1.120). Catalysed by aminodeoxyfutalosine synthase: CPM_0509.
3) 6-Amino-6-deoxyfutalosine <=> Dehypoxanthine futalosine. Reaction R10668. No gene is listed for this step.
4) Dehypoxanthine futalosine <=> Cyclic dehypoxanthine futalosine. Dehypoxanthine futalosine + S-Adenosyl-L-methionine <=> Cyclic dehypoxanthine futalosine + 5'-Deoxyadenosine + L-Methionine (R08588, EC 1.21.98.1). Catalysed by cyclic dehypoxanthinyl futalosine synthase: CPM_0508.
5) Cyclic dehypoxanthine futalosine <=> 1,4-Dihydroxy-6-naphthoate. Cyclic dehypoxanthine futalosine <=> 1,4-Dihydroxy-6-naphthoate + Glycerone (R08589, EC 4.1.99.29). Catalysed by 5,8-dihydroxy-2-naphthoate synthase: CPM_1716.

[GDP-DDmanHep biosynthesis, sedoheptulose-7P => GDP-DDmanHep (module M01028, partly present)]
1) Sedoheptulose 7-phosphate <=> D-glycero-alpha-D-manno-Heptose 7-phosphate (R09769, EC 5.3.1.28). Catalysed by D-sedoheptulose 7-phosphate isomerase: CPM_1016.
2) D-glycero-alpha-D-manno-Heptose 7-phosphate <=> D-glycero-alpha-D-manno-Heptose 1,7-bisphosphate. D-glycero-alpha-D-manno-Heptose 7-phosphate + ATP <=> D-glycero-alpha-D-manno-Heptose 1,7-bisphosphate + ADP (R09770, EC 2.7.1.168). Catalysed by D-glycero-alpha-D-manno-heptose-7-phosphate kinase: CPM_0438, CPM_1015.
3) D-glycero-alpha-D-manno-Heptose 1,7-bisphosphate <=> D-glycero-alpha-D-manno-Heptose 1-phosphate. D-glycero-alpha-D-manno-Heptose 1,7-bisphosphate + H2O <=> D-glycero-alpha-D-manno-Heptose 1-phosphate + Orthophosphate (R09771, EC 3.1.3.83). Catalysed by D-glycero-D-manno-heptose 1,7-bisphosphate phosphatase: CPM_1017.
4) D-glycero-alpha-D-manno-Heptose 1-phosphate <=> GDP-D-glycero-alpha-D-manno-heptose. Reaction R09772. No gene is listed for this step.

[Serine biosynthesis, glycerate-3P => serine (module M00020, partly present)]
1) 3-Phospho-D-glycerate <=> 3-Phosphonooxypyruvate. 3-Phospho-D-glycerate + NAD+ <=> 3-Phosphonooxypyruvate + NADH + H+ (R01513, EC 1.1.1.95). Catalysed by D-3-phosphoglycerate dehydrogenase / 2-oxoglutarate reductase: CPM_0956.
2) 3-Phosphonooxypyruvate <=> O-Phospho-L-serine. Reaction R04173. No gene is listed for this step.
3) O-Phospho-L-serine <=> L-Serine. O-Phospho-L-serine + H2O <=> L-Serine + Orthophosphate (R00582, EC 3.1.3.3). Catalysed by phosphoserine phosphatase: CPM_0814.

[Guanine ribonucleotide biosynthesis, IMP => GDP,GTP (module M00050, partly present)]
1) IMP <=> Xanthosine 5'-phosphate. IMP + NAD+ + H2O <=> Xanthosine 5'-phosphate + NADH + H+ (R01130, EC 1.1.1.205). Catalysed by IMP dehydrogenase: CPM_0511.
2) Xanthosine 5'-phosphate <=> GMP. Reaction R01230 or R01231. No gene is listed for this step.
3) GMP <=> GDP. Reaction R00332. No gene is listed for this step.
4) GDP <=> GTP. ATP + GDP <=> ADP + GTP (R00330, EC 2.7.4.6). Catalysed by nucleoside-diphosphate kinase: CPM_1341.

[Galactose degradation, Leloir pathway, galactose => alpha-D-glucose-1P (module M00632, partly present)]
1) D-Galactose <=> alpha-D-Galactose (R10619, EC 5.1.3.3). Catalysed by aldose 1-epimerase: CPM_1298.
2) alpha-D-Galactose <=> alpha-D-Galactose 1-phosphate. Reaction R01092. No gene is listed for this step.
3) alpha-D-Galactose 1-phosphate + UDP-glucose <=> UDP-alpha-D-galactose + D-Glucose 1-phosphate. Reaction R00955. No gene is listed for this step.
4) UDP-alpha-D-galactose <=> UDP-glucose. UDP-glucose <=> UDP-alpha-D-galactose (R00291, EC 5.1.3.2). Catalysed by UDP-glucose 4-epimerase: CPM_0046, CPM_1013, CPM_1129.

[Zeaxanthin biosynthesis, lycopene => beta-carotene => zeaxanthin (module M01045, partly present)]
1) Lycopene <=> gamma-Carotene. Reaction R05341. No gene is listed for this step.
2) gamma-Carotene <=> beta-Carotene. Reaction R03824. No gene is listed for this step.
3) beta-Carotene => beta-Cryptoxanthin. beta-Carotene + 2 Reduced ferredoxin + H+ + Oxygen <=> beta-Cryptoxanthin + 2 Oxidized ferredoxin + H2O (R07558, EC 1.14.15.24). Catalysed by beta-carotene 3-hydroxylase: CPM_0972.
4) beta-Cryptoxanthin => Zeaxanthin. beta-Cryptoxanthin + 2 Reduced ferredoxin + H+ + Oxygen <=> Zeaxanthin + 2 Oxidized ferredoxin + H2O (R07559, EC 1.14.15.24). Catalysed by beta-carotene 3-hydroxylase: CPM_0972.

[Further reactions]
  Acetoacetyl-[acp] <=> (3R)-3-Hydroxybutanoyl-[acyl-carrier protein]. (3R)-3-Hydroxybutanoyl-[acyl-carrier protein] + NADP+ <=> Acetoacetyl-[acp] + NADPH + H+ (R04533, EC 1.1.1.100). Catalysed by 3-oxoacyl-[acyl-carrier protein] reductase: CPM_0324, CPM_1227.
  3-Oxohexanoyl-[acp] <=> (3R)-3-Hydroxyhexanoyl-[acyl-carrier protein]. (3R)-3-Hydroxyhexanoyl-[acyl-carrier protein] + NADP+ <=> 3-Oxohexanoyl-[acp] + NADPH + H+ (R04953, EC 1.1.1.100). Catalysed by 3-oxoacyl-[acyl-carrier protein] reductase: CPM_0324, CPM_1227.
  3-Oxooctanoyl-[acp] <=> (3R)-3-Hydroxyoctanoyl-[acyl-carrier protein]. (3R)-3-Hydroxyoctanoyl-[acyl-carrier protein] + NADP+ <=> 3-Oxooctanoyl-[acp] + NADPH + H+ (R04536, EC 1.1.1.100). Catalysed by 3-oxoacyl-[acyl-carrier protein] reductase: CPM_0324, CPM_1227.
  3-Oxodecanoyl-[acp] <=> (3R)-3-Hydroxydecanoyl-[acyl-carrier protein]. (3R)-3-Hydroxydecanoyl-[acyl-carrier protein] + NADP+ <=> 3-Oxodecanoyl-[acp] + NADPH (R04534, EC 1.1.1.100). Catalysed by 3-oxoacyl-[acyl-carrier protein] reductase: CPM_0324, CPM_1227.
  3-Oxododecanoyl-[acp] <=> (3R)-3-Hydroxydodecanoyl-[acyl-carrier protein]. (3R)-3-Hydroxydodecanoyl-[acyl-carrier protein] + NADP+ <=> 3-Oxododecanoyl-[acp] + NADPH + H+ (R04964, EC 1.1.1.100). Catalysed by 3-oxoacyl-[acyl-carrier protein] reductase: CPM_0324, CPM_1227.
  3-Oxotetradecanoyl-[acp] <=> (3R)-3-Hydroxytetradecanoyl-[acyl-carrier protein]. (3R)-3-Hydroxytetradecanoyl-[acyl-carrier protein] + NADP+ <=> 3-Oxotetradecanoyl-[acp] + NADPH + H+ (R04566, EC 1.1.1.100). Catalysed by 3-oxoacyl-[acyl-carrier protein] reductase: CPM_0324, CPM_1227.
  3-Oxohexadecanoyl-[acp] <=> (3R)-3-Hydroxypalmitoyl-[acyl-carrier protein]. (3R)-3-Hydroxypalmitoyl-[acyl-carrier protein] + NADP+ <=> 3-Oxohexadecanoyl-[acp] + NADPH + H+ (R04543, EC 1.1.1.100). Catalysed by 3-oxoacyl-[acyl-carrier protein] reductase: CPM_0324, CPM_1227.
  3-Oxopalmitoyl-CoA <=> Tetradecanoyl-CoA + Acetyl-CoA. Tetradecanoyl-CoA + Acetyl-CoA <=> CoA + 3-Oxopalmitoyl-CoA (R03991, EC 2.3.1.16). Catalysed by acetyl-CoA acyltransferase: CPM_1816, CPM_1874.
  3-Oxotetradecanoyl-CoA <=> Lauroyl-CoA + Acetyl-CoA. Lauroyl-CoA + Acetyl-CoA <=> CoA + 3-Oxotetradecanoyl-CoA (R03858, EC 2.3.1.16). Catalysed by acetyl-CoA acyltransferase: CPM_1816, CPM_1874.
  3-Oxododecanoyl-CoA <=> Decanoyl-CoA + Acetyl-CoA. Decanoyl-CoA + Acetyl-CoA <=> CoA + 3-Oxododecanoyl-CoA (R04742, EC 2.3.1.16). Catalysed by acetyl-CoA acyltransferase: CPM_1816, CPM_1874.
  3-Oxodecanoyl-CoA <=> Octanoyl-CoA + Acetyl-CoA. Octanoyl-CoA + Acetyl-CoA <=> CoA + 3-Oxodecanoyl-CoA (R03778, EC 2.3.1.16). Catalysed by acetyl-CoA acyltransferase: CPM_1816, CPM_1874.
  3-Oxooctanoyl-CoA <=> Hexanoyl-CoA + Acetyl-CoA. Hexanoyl-CoA + Acetyl-CoA <=> CoA + 3-Oxooctanoyl-CoA (R04747, EC 2.3.1.16). Catalysed by acetyl-CoA acyltransferase: CPM_1816, CPM_1874.
  3-Oxohexanoyl-CoA <=> Butanoyl-CoA + Acetyl-CoA. Acetyl-CoA + Butanoyl-CoA <=> CoA + 3-Oxohexanoyl-CoA (R01177, EC 2.3.1.16, 2.3.1.9). Catalysed by acetyl-CoA C-acetyltransferase: CPM_0195, CPM_0852, CPM_1362; acetyl-CoA acyltransferase: CPM_1816, CPM_1874.
  Crotonoyl-CoA <=> (S)-3-Hydroxybutanoyl-CoA. (S)-3-Hydroxybutanoyl-CoA <=> Crotonoyl-CoA + H2O (R03026, EC 4.2.1.150, 4.2.1.17). Catalysed by short-chain-enoyl-CoA hydratase: CPM_0854; enoyl-CoA hydratase / 3-hydroxyacyl-CoA dehydrogenase: CPM_0172.
